28132.5 (emmamglass/PATHGENN): Toluene degradation
Organism: Prevotella melaninogenica
5 reactions and 2 genes.
The model file names no subsystems; reactions are grouped by the subsystem or pathway that their identifiers have in BiGG, VMH, KEGG or MetaCyc, so a group may be only a fragment of its pathway.
Identifiers like psyg:AK825_07395 are KEGG genes, often of other species, which seem to stand in for this genome's matching genes.

- Toluol + NADPH + O2 + H+ → o-Cresol + H2O + NADP in the cytosol. Toluene,NADPH:oxogen oxidoreductase (2-hydroxylating) (EC 1.14.13.7), encoded by psyg:AK825_07395.
- NADPH + O2 + H+ + o-Cresol → H2O + NADP + 3-Methylcatechol in the cytosol. o-Cresol,NADPH:oxogen oxidoreductase (2-hydroxylating) (EC 1.14.13.7), encoded by psyg:AK825_07395.
- 2-Chloro-5-methyl-cis-dienelactone + H2O ⇌ 2-Chloro-5-methylmaleylacetate + H+ in the cytosol. Dienelactone Hydrolase (EC 3.1.1.45), encoded by thc:TCCBUS3UF1_17280.
- 3-Chloro-2-methylmaleylacetate + H+ → 3-Chloro-2-methyldienelactone + H2O in the cytosol. Dienelactone Hydrolase (EC 3.1.1.45), encoded by thc:TCCBUS3UF1_17280.
- H2O + NADP + p-Hydroxybenzaldehyde → NADPH + 2 H+ + 4-Hydroxybenzoate in the cytosol. 4-Hydroxybenzaldehyde:NADP+ oxidoreductase (EC 1.2.1.7), no gene assigned.

Genes: psyg:AK825_07395, thc:TCCBUS3UF1_17280